Pathway: Degradation of aromatic compounds - Caldisericum exile
KEGG pathway cex01220
Organism: Caldisericum exile (Prokaryotes > Bacteria > Caldisericota > Caldisericum)
Genes are placed on KEGG's reference pathway by orthology. The organism may not use every step.
Class: Pathway map

Microorganisms are known to be capable of degrading diverse chemical substances including man-made chemicals in the environment that are mostly aromatic compounds. This diagram illustrates combination patterns of reaction modules for biodegradation of aromatic compounds, consisting of three main types of ring dihydroxylation modules, followed by meta- or ortho-cleavage modules, together with an optional preprocessing module for converting methyl group to carboxyl group on the aromatic ring.

## Reactions
1-Hydroxymethylnaphthalene => 1-Naphthaldehyde. 1-Hydroxymethylnaphthalene + NAD+ <=> 1-Naphthaldehyde + NADH + H+ (R06917, EC 1.1.1.1). Catalysed by alcohol dehydrogenase, propanol-preferring: CSE_12190.
(2-Naphthyl)methanol => 2-Naphthaldehyde. (2-Naphthyl)methanol + NAD+ <=> 2-Naphthaldehyde + NADH + H+ (R06927, EC 1.1.1.1). Catalysed by alcohol dehydrogenase, propanol-preferring: CSE_12190.
